One subsystem of modelKMX_PH20 (edkerk/pcSecYeastSpecies), a genome-scale metabolic model of an organism or community that the file does not name: 21473 reactions and 269 genes (part 31 of 102).
The model file names no subsystems; reactions are grouped by the subsystem or pathway that their identifiers have in BiGG, VMH, KEGG or MetaCyc, so a group may be only a fragment of its pathway.

- 3 H2O[endoplasmic reticulum] + KLMA_70377_G1M9 [endoplasmic reticulum] -> 3 D-glucose[endoplasmic reticulum] + KLMA_70377_M9 [endoplasmic reticulum]. KLMA_70377_ERNG_FLIII_NG_Rot2p_complex ER Glycan trimming III, no gene assigned.
- 3 H2O[endoplasmic reticulum] + KLMA_70377_M9 [endoplasmic reticulum] -> 3 D-mannose [endoplasmic reticulum] + KLMA_70377_M8 [endoplasmic reticulum]. KLMA_70377_ERNG_FLIV_NG_Mns1p_complex ER demanosylation I, no gene assigned.
- H2O[endoplasmic reticulum] + GTP [endoplasmic reticulum] + KLMA_70377_M8 [endoplasmic reticulum] -> H+[endoplasmic reticulum] + GDP [endoplasmic reticulum] + phosphate [endoplasmic reticulum] + KLMA_70377_M8_COP_coated [endoplasmic reticulum]. KLMA_70377_M8_COPII_TransM_ERGL1B_sec_Sec12p_Sar1p_Sec23p_Sec24p_Bet1p_Bos1p_complex Pre budding complex forming for soluble proteins, no gene assigned.
- KLMA_70377_M8_COP_coated [endoplasmic reticulum] -> KLMA 70377 M8 COP coated [cytoplasm]. KLMA_70377_M8_COPII_common_ERGLA_Sec12p_Sar1p_Sec23p_Sec24p_Erv29p COPII formation, no gene assigned.
- H2O [cytoplasm] + GTP [cytoplasm] + KLMA 70377 M8 COP coated [cytoplasm] -> H+ [cytoplasm] + phosphate [cytoplasm] + GDP [cytoplasm] + KLMA 70377 M8[Golgi] [Golgi]. KLMA_70377_M8_COPII_common_ERGLA_Ypt1p_Uso1p_bug1p_Bet3p_Bet5p_Trs20p_Trs23p_Trs31p_Trs33p COPII fusion, no gene assigned.
- 14 H2O[endoplasmic reticulum] + 14 ATP [endoplasmic reticulum] + KLMA_70377_M9 [endoplasmic reticulum] -> 14 H+[endoplasmic reticulum] + 14 phosphate [endoplasmic reticulum] + 14 ADP [endoplasmic reticulum] + KLMA_70377_M9_misf [endoplasmic reticulum]. KLMA 70377 M9 ERAD misfold sec Kar2p complex, no gene assigned.
- 3 H2O[endoplasmic reticulum] + KLMA_70377_M9_misf_G1 [endoplasmic reticulum] -> 3 D-mannose [endoplasmic reticulum] + KLMA_70377_M9_misf_G2 [endoplasmic reticulum]. KLMA_70377_M9_ER demanosylation_s_ERAD3A_sec_Mns1p_complex, no gene assigned.
- 3 H2O[endoplasmic reticulum] + KLMA_70377_M9_misf_G2 [endoplasmic reticulum] -> 3 D-mannose [endoplasmic reticulum] + KLMA_70377_M9_misf_G3 [endoplasmic reticulum]. KLMA_70377_M9_ERNG_FL_NG_Htm1p_Pdi1P complex ER demanosylation, no gene assigned.
- 140 H2O[endoplasmic reticulum] + 140 ATP [endoplasmic reticulum] + KLMA_70377_M9_misf2 [endoplasmic reticulum] -> 140 H+[endoplasmic reticulum] + 140 phosphate [endoplasmic reticulum] + 140 ADP [endoplasmic reticulum] + KLMA_70377_M9_misfolding_acc [endoplasmic reticulum]. KLMA 70377 M9 cycle accumulation sec acc kar2p complex, no gene assigned.
- 16 H2O[endoplasmic reticulum] + 16 ATP [endoplasmic reticulum] + KLMA_70381 [endoplasmic reticulum] -> 16 H+[endoplasmic reticulum] + 16 phosphate [endoplasmic reticulum] + 16 ADP [endoplasmic reticulum] + KLMA_70381_misf [endoplasmic reticulum]. KLMA 70381 ERAD misfold sec Kar2p complex, no gene assigned.
- 160 H2O[endoplasmic reticulum] + 160 ATP [endoplasmic reticulum] + KLMA_70381_misf2 [endoplasmic reticulum] -> 160 H+[endoplasmic reticulum] + 160 phosphate [endoplasmic reticulum] + 160 ADP [endoplasmic reticulum] + KLMA_70381_misfolding_acc [endoplasmic reticulum]. KLMA 70381 cycle accumulation sec acc kar2p complex, no gene assigned.
- H2O[endoplasmic reticulum] + GTP [endoplasmic reticulum] + KLMA_70381 [endoplasmic reticulum] -> H+[endoplasmic reticulum] + GDP [endoplasmic reticulum] + phosphate [endoplasmic reticulum] + KLMA_70381_COP_coated [endoplasmic reticulum]. KLMA_70381_COPII_TransM_ERGL1B_sec_Sec12p_Sar1p_Sec23p_Sec24p_Bet1p_Bos1p_complex Pre budding complex forming for soluble proteins, no gene assigned.
- KLMA_70381_COP_coated [endoplasmic reticulum] -> KLMA 70381 COP coated [cytoplasm]. KLMA_70381_COPII_common_ERGLA_Sec12p_Sar1p_Sec23p_Sec24p_Erv29p COPII formation, no gene assigned.
- H2O [cytoplasm] + GTP [cytoplasm] + KLMA 70381 COP coated [cytoplasm] -> H+ [cytoplasm] + phosphate [cytoplasm] + GDP [cytoplasm] + KLMA_70381[Golgi] [Golgi]. KLMA_70381_COPII_common_ERGLA_Ypt1p_Uso1p_bug1p_Bet3p_Bet5p_Trs20p_Trs23p_Trs31p_Trs33p COPII fusion, no gene assigned.
- 16 H2O[endoplasmic reticulum] + 16 ATP [endoplasmic reticulum] + KLMA_70382 [endoplasmic reticulum] -> 16 H+[endoplasmic reticulum] + 16 phosphate [endoplasmic reticulum] + 16 ADP [endoplasmic reticulum] + KLMA_70382_misf [endoplasmic reticulum]. KLMA 70382 ERAD misfold sec Kar2p complex, no gene assigned.
- 160 H2O[endoplasmic reticulum] + 160 ATP [endoplasmic reticulum] + KLMA_70382_misf2 [endoplasmic reticulum] -> 160 H+[endoplasmic reticulum] + 160 phosphate [endoplasmic reticulum] + 160 ADP [endoplasmic reticulum] + KLMA_70382_misfolding_acc [endoplasmic reticulum]. KLMA 70382 cycle accumulation sec acc kar2p complex, no gene assigned.
- H2O[endoplasmic reticulum] + GTP [endoplasmic reticulum] + KLMA_70382 [endoplasmic reticulum] -> H+[endoplasmic reticulum] + GDP [endoplasmic reticulum] + phosphate [endoplasmic reticulum] + KLMA_70382_COP_coated [endoplasmic reticulum]. KLMA_70382_COPII_TransM_ERGL1B_sec_Sec12p_Sar1p_Sec23p_Sec24p_Bet1p_Bos1p_complex Pre budding complex forming for soluble proteins, no gene assigned.
- KLMA_70382_COP_coated [endoplasmic reticulum] -> KLMA 70382 COP coated [cytoplasm]. KLMA_70382_COPII_common_ERGLA_Sec12p_Sar1p_Sec23p_Sec24p_Erv29p COPII formation, no gene assigned.
- H2O [cytoplasm] + GTP [cytoplasm] + KLMA 70382 COP coated [cytoplasm] -> H+ [cytoplasm] + phosphate [cytoplasm] + GDP [cytoplasm] + KLMA_70382[Golgi] [Golgi]. KLMA_70382_COPII_common_ERGLA_Ypt1p_Uso1p_bug1p_Bet3p_Bet5p_Trs20p_Trs23p_Trs31p_Trs33p COPII fusion, no gene assigned.
- 16 H2O[endoplasmic reticulum] + 16 ATP [endoplasmic reticulum] + KLMA_70383 [endoplasmic reticulum] -> 16 H+[endoplasmic reticulum] + 16 phosphate [endoplasmic reticulum] + 16 ADP [endoplasmic reticulum] + KLMA_70383_misf [endoplasmic reticulum]. KLMA 70383 ERAD misfold sec Kar2p complex, no gene assigned.
- 160 H2O[endoplasmic reticulum] + 160 ATP [endoplasmic reticulum] + KLMA_70383_misf2 [endoplasmic reticulum] -> 160 H+[endoplasmic reticulum] + 160 phosphate [endoplasmic reticulum] + 160 ADP [endoplasmic reticulum] + KLMA_70383_misfolding_acc [endoplasmic reticulum]. KLMA 70383 cycle accumulation sec acc kar2p complex, no gene assigned.
- H2O[endoplasmic reticulum] + GTP [endoplasmic reticulum] + KLMA_70383 [endoplasmic reticulum] -> H+[endoplasmic reticulum] + GDP [endoplasmic reticulum] + phosphate [endoplasmic reticulum] + KLMA_70383_COP_coated [endoplasmic reticulum]. KLMA_70383_COPII_TransM_ERGL1B_sec_Sec12p_Sar1p_Sec23p_Sec24p_Bet1p_Bos1p_complex Pre budding complex forming for soluble proteins, no gene assigned.
- KLMA_70383_COP_coated [endoplasmic reticulum] -> KLMA 70383 COP coated [cytoplasm]. KLMA_70383_COPII_common_ERGLA_Sec12p_Sar1p_Sec23p_Sec24p_Erv29p COPII formation, no gene assigned.
- H2O [cytoplasm] + GTP [cytoplasm] + KLMA 70383 COP coated [cytoplasm] -> H+ [cytoplasm] + phosphate [cytoplasm] + GDP [cytoplasm] + KLMA_70383[Golgi] [Golgi]. KLMA_70383_COPII_common_ERGLA_Ypt1p_Uso1p_bug1p_Bet3p_Bet5p_Trs20p_Trs23p_Trs31p_Trs33p COPII fusion, no gene assigned.
- 14 H2O[endoplasmic reticulum] + 14 ATP [endoplasmic reticulum] + KLMA_70384 [endoplasmic reticulum] -> 14 H+[endoplasmic reticulum] + 14 phosphate [endoplasmic reticulum] + 14 ADP [endoplasmic reticulum] + KLMA_70384_misf [endoplasmic reticulum]. KLMA 70384 ERAD misfold sec Kar2p complex, no gene assigned.
- 140 H2O[endoplasmic reticulum] + 140 ATP [endoplasmic reticulum] + KLMA_70384_misf2 [endoplasmic reticulum] -> 140 H+[endoplasmic reticulum] + 140 phosphate [endoplasmic reticulum] + 140 ADP [endoplasmic reticulum] + KLMA_70384_misfolding_acc [endoplasmic reticulum]. KLMA 70384 cycle accumulation sec acc kar2p complex, no gene assigned.
- H2O[endoplasmic reticulum] + GTP [endoplasmic reticulum] + KLMA_70384 [endoplasmic reticulum] -> H+[endoplasmic reticulum] + GDP [endoplasmic reticulum] + phosphate [endoplasmic reticulum] + KLMA_70384_COP_coated [endoplasmic reticulum]. KLMA_70384_COPII_TransM_ERGL1B_sec_Sec12p_Sar1p_Sec23p_Sec24p_Bet1p_Bos1p_complex Pre budding complex forming for soluble proteins, no gene assigned.
- KLMA_70384_COP_coated [endoplasmic reticulum] -> KLMA 70384 COP coated [cytoplasm]. KLMA_70384_COPII_common_ERGLA_Sec12p_Sar1p_Sec23p_Sec24p_Erv29p COPII formation, no gene assigned.
- H2O [cytoplasm] + GTP [cytoplasm] + KLMA 70384 COP coated [cytoplasm] -> H+ [cytoplasm] + phosphate [cytoplasm] + GDP [cytoplasm] + KLMA_70384[Golgi] [Golgi]. KLMA_70384_COPII_common_ERGLA_Ypt1p_Uso1p_bug1p_Bet3p_Bet5p_Trs20p_Trs23p_Trs31p_Trs33p COPII fusion, no gene assigned.
- 3 H2O[endoplasmic reticulum] + KLMA_70427_G3M9 [endoplasmic reticulum] -> 3 D-glucose[endoplasmic reticulum] + KLMA_70427_G2M9 [endoplasmic reticulum]. KLMA_70427_ERNG_FLI_NG_Cwh41p_complex ER Glycan trimming I, no gene assigned.
- 3 H2O[endoplasmic reticulum] + KLMA_70427_G2M9 [endoplasmic reticulum] -> 3 D-glucose[endoplasmic reticulum] + KLMA_70427_G1M9 [endoplasmic reticulum]. KLMA_70427_ERNG_FLII_NG_Rot2p_complex ER Glycan trimming II, no gene assigned.
- 3 H2O[endoplasmic reticulum] + KLMA_70427_G1M9 [endoplasmic reticulum] -> 3 D-glucose[endoplasmic reticulum] + KLMA_70427_M9 [endoplasmic reticulum]. KLMA_70427_ERNG_FLIII_NG_Rot2p_complex ER Glycan trimming III, no gene assigned.
- 3 H2O[endoplasmic reticulum] + KLMA_70427_M9 [endoplasmic reticulum] -> 3 D-mannose [endoplasmic reticulum] + KLMA_70427_M8 [endoplasmic reticulum]. KLMA_70427_ERNG_FLIV_NG_Mns1p_complex ER demanosylation I, no gene assigned.
- H2O[endoplasmic reticulum] + GTP [endoplasmic reticulum] + KLMA_70427_M8 [endoplasmic reticulum] -> H+[endoplasmic reticulum] + GDP [endoplasmic reticulum] + phosphate [endoplasmic reticulum] + KLMA_70427_M8_COP_coated [endoplasmic reticulum]. KLMA_70427_M8_COPII_TransM_ERGL1B_sec_Sec12p_Sar1p_Sec23p_Sec24p_Bet1p_Bos1p_complex Pre budding complex forming for soluble proteins, no gene assigned.
- KLMA_70427_M8_COP_coated [endoplasmic reticulum] -> KLMA 70427 M8 COP coated [cytoplasm]. KLMA_70427_M8_COPII_common_ERGLA_Sec12p_Sar1p_Sec23p_Sec24p_Erv29p COPII formation, no gene assigned.
- H2O [cytoplasm] + GTP [cytoplasm] + KLMA 70427 M8 COP coated [cytoplasm] -> H+ [cytoplasm] + phosphate [cytoplasm] + GDP [cytoplasm] + KLMA 70427 M8[Golgi] [Golgi]. KLMA_70427_M8_COPII_common_ERGLA_Ypt1p_Uso1p_bug1p_Bet3p_Bet5p_Trs20p_Trs23p_Trs31p_Trs33p COPII fusion, no gene assigned.
- 10 H2O[endoplasmic reticulum] + 10 ATP [endoplasmic reticulum] + KLMA_70427_M9 [endoplasmic reticulum] -> 10 H+[endoplasmic reticulum] + 10 phosphate [endoplasmic reticulum] + 10 ADP [endoplasmic reticulum] + KLMA_70427_M9_misf [endoplasmic reticulum]. KLMA 70427 M9 ERAD misfold sec Kar2p complex, no gene assigned.
- 6-O-2-O-((2-aminoethyl)phosphoryl)-alpha-D-mannosyl-(1-2)-{alpha-D-mannosyl-2-O-((2-aminoethyl)phosphoryl)-(1-2)-alpha-D-mannosyl-(1-6)-2-O-((2-aminoethyl)phosphoryl)-alpha-D-mannosyl-(1-4)-alpha-D-glucosaminyl}-O-acyl-1-phosphatidyl-1D-myo-inositol [endoplasmic reticulum] + KLMA_60037 [endoplasmic reticulum] -> H2O[endoplasmic reticulum] + KLMA_60037_GPI_G1 [endoplasmic reticulum]. KLMA_60037_GPI_the luminal part of the protein is attached to a GPI anchor via a phosphoethanolaminethe luminal part of the protein is attached to a GPI anchor via a phosphoethanolamine_GPIR_complex, no gene assigned.
- KLMA_60037_GPI_G1 [endoplasmic reticulum] -> palmitate [endoplasmic reticulum membrane] + KLMA_60037_GPI_G2 [endoplasmic reticulum]. KLMA_60037_GPI_removes the acyl chain from the inositol_Bst1p, no gene assigned.
- 3 H2O[endoplasmic reticulum] + KLMA_70427_M9_misf_G1 [endoplasmic reticulum] -> 3 D-mannose [endoplasmic reticulum] + KLMA_70427_M9_misf_G2 [endoplasmic reticulum]. KLMA_70427_M9_ER demanosylation_s_ERAD3A_sec_Mns1p_complex, no gene assigned.
- 3 H2O[endoplasmic reticulum] + KLMA_70427_M9_misf_G2 [endoplasmic reticulum] -> 3 D-mannose [endoplasmic reticulum] + KLMA_70427_M9_misf_G3 [endoplasmic reticulum]. KLMA_70427_M9_ERNG_FL_NG_Htm1p_Pdi1P complex ER demanosylation, no gene assigned.
- 100 H2O[endoplasmic reticulum] + 100 ATP [endoplasmic reticulum] + KLMA_70427_M9_misf2 [endoplasmic reticulum] -> 100 H+[endoplasmic reticulum] + 100 phosphate [endoplasmic reticulum] + 100 ADP [endoplasmic reticulum] + KLMA_70427_M9_misfolding_acc [endoplasmic reticulum]. KLMA 70427 M9 cycle accumulation sec acc kar2p complex, no gene assigned.
- 18 H2O[endoplasmic reticulum] + 18 ATP [endoplasmic reticulum] + KLMA_70436 [endoplasmic reticulum] -> 18 H+[endoplasmic reticulum] + 18 phosphate [endoplasmic reticulum] + 18 ADP [endoplasmic reticulum] + KLMA_70436_misf [endoplasmic reticulum]. KLMA 70436 ERAD misfold sec Kar2p complex, no gene assigned.
- 180 H2O[endoplasmic reticulum] + 180 ATP [endoplasmic reticulum] + KLMA_70436_misf2 [endoplasmic reticulum] -> 180 H+[endoplasmic reticulum] + 180 phosphate [endoplasmic reticulum] + 180 ADP [endoplasmic reticulum] + KLMA_70436_misfolding_acc [endoplasmic reticulum]. KLMA 70436 cycle accumulation sec acc kar2p complex, no gene assigned.
- H2O[endoplasmic reticulum] + GTP [endoplasmic reticulum] + KLMA_70436 [endoplasmic reticulum] -> H+[endoplasmic reticulum] + GDP [endoplasmic reticulum] + phosphate [endoplasmic reticulum] + KLMA_70436_COP_coated [endoplasmic reticulum]. KLMA_70436_COPII_TransM_ERGL1B_sec_Sec12p_Sar1p_Sec23p_Sec24p_Bet1p_Bos1p_complex Pre budding complex forming for soluble proteins, no gene assigned.
- KLMA_70436_COP_coated [endoplasmic reticulum] -> KLMA 70436 COP coated [cytoplasm]. KLMA_70436_COPII_common_ERGLA_Sec12p_Sar1p_Sec23p_Sec24p_Erv29p COPII formation, no gene assigned.
- H2O [cytoplasm] + GTP [cytoplasm] + KLMA 70436 COP coated [cytoplasm] -> H+ [cytoplasm] + phosphate [cytoplasm] + GDP [cytoplasm] + KLMA_70436[Golgi] [Golgi]. KLMA_70436_COPII_common_ERGLA_Ypt1p_Uso1p_bug1p_Bet3p_Bet5p_Trs20p_Trs23p_Trs31p_Trs33p COPII fusion, no gene assigned.
- 7 H2O[endoplasmic reticulum] + 7 ATP [endoplasmic reticulum] + KLMA_70455 [endoplasmic reticulum] -> 7 H+[endoplasmic reticulum] + 7 phosphate [endoplasmic reticulum] + 7 ADP [endoplasmic reticulum] + KLMA_70455_misf [endoplasmic reticulum]. KLMA 70455 ERAD misfold sec Kar2p complex, no gene assigned.
- 70 H2O[endoplasmic reticulum] + 70 ATP [endoplasmic reticulum] + KLMA_70455_misf2 [endoplasmic reticulum] -> 70 H+[endoplasmic reticulum] + 70 phosphate [endoplasmic reticulum] + 70 ADP [endoplasmic reticulum] + KLMA_70455_misfolding_acc [endoplasmic reticulum]. KLMA 70455 cycle accumulation sec acc kar2p complex, no gene assigned.
- H2O[endoplasmic reticulum] + GTP [endoplasmic reticulum] + KLMA_70455 [endoplasmic reticulum] -> H+[endoplasmic reticulum] + GDP [endoplasmic reticulum] + phosphate [endoplasmic reticulum] + KLMA_70455_COP_coated [endoplasmic reticulum]. KLMA_70455_COPII_TransM_ERGL1B_sec_Sec12p_Sar1p_Sec23p_Sec24p_Bet1p_Bos1p_complex Pre budding complex forming for soluble proteins, no gene assigned.
- KLMA_70455_COP_coated [endoplasmic reticulum] -> KLMA 70455 COP coated [cytoplasm]. KLMA_70455_COPII_common_ERGLA_Sec12p_Sar1p_Sec23p_Sec24p_Erv29p COPII formation, no gene assigned.
- H2O [cytoplasm] + GTP [cytoplasm] + KLMA 70455 COP coated [cytoplasm] -> H+ [cytoplasm] + phosphate [cytoplasm] + GDP [cytoplasm] + KLMA_70455[Golgi] [Golgi]. KLMA_70455_COPII_common_ERGLA_Ypt1p_Uso1p_bug1p_Bet3p_Bet5p_Trs20p_Trs23p_Trs31p_Trs33p COPII fusion, no gene assigned.
- 5 H2O[endoplasmic reticulum] + KLMA_70456_G3M9 [endoplasmic reticulum] -> 5 D-glucose[endoplasmic reticulum] + KLMA_70456_G2M9 [endoplasmic reticulum]. KLMA_70456_ERNG_FLI_NG_Cwh41p_complex ER Glycan trimming I, no gene assigned.
- 5 H2O[endoplasmic reticulum] + KLMA_70456_G2M9 [endoplasmic reticulum] -> 5 D-glucose[endoplasmic reticulum] + KLMA_70456_G1M9 [endoplasmic reticulum]. KLMA_70456_ERNG_FLII_NG_Rot2p_complex ER Glycan trimming II, no gene assigned.
- 5 H2O[endoplasmic reticulum] + KLMA_70456_G1M9 [endoplasmic reticulum] -> 5 D-glucose[endoplasmic reticulum] + KLMA_70456_M9 [endoplasmic reticulum]. KLMA_70456_ERNG_FLIII_NG_Rot2p_complex ER Glycan trimming III, no gene assigned.
- 5 H2O[endoplasmic reticulum] + KLMA_70456_M9 [endoplasmic reticulum] -> 5 D-mannose [endoplasmic reticulum] + KLMA_70456_M8 [endoplasmic reticulum]. KLMA_70456_ERNG_FLIV_NG_Mns1p_complex ER demanosylation I, no gene assigned.
- H2O[endoplasmic reticulum] + GTP [endoplasmic reticulum] + KLMA_70456_M8 [endoplasmic reticulum] -> H+[endoplasmic reticulum] + GDP [endoplasmic reticulum] + phosphate [endoplasmic reticulum] + KLMA_70456_M8_COP_coated [endoplasmic reticulum]. KLMA_70456_M8_COPII_TransM_ERGL1B_sec_Sec12p_Sar1p_Sec23p_Sec24p_Bet1p_Bos1p_complex Pre budding complex forming for soluble proteins, no gene assigned.
- KLMA_70456_M8_COP_coated [endoplasmic reticulum] -> KLMA 70456 M8 COP coated [cytoplasm]. KLMA_70456_M8_COPII_common_ERGLA_Sec12p_Sar1p_Sec23p_Sec24p_Erv29p COPII formation, no gene assigned.
- H2O [cytoplasm] + GTP [cytoplasm] + KLMA 70456 M8 COP coated [cytoplasm] -> H+ [cytoplasm] + phosphate [cytoplasm] + GDP [cytoplasm] + KLMA 70456 M8[Golgi] [Golgi]. KLMA_70456_M8_COPII_common_ERGLA_Ypt1p_Uso1p_bug1p_Bet3p_Bet5p_Trs20p_Trs23p_Trs31p_Trs33p COPII fusion, no gene assigned.
- 18 H2O[endoplasmic reticulum] + 18 ATP [endoplasmic reticulum] + KLMA_70456_M9 [endoplasmic reticulum] -> 18 H+[endoplasmic reticulum] + 18 phosphate [endoplasmic reticulum] + 18 ADP [endoplasmic reticulum] + KLMA_70456_M9_misf [endoplasmic reticulum]. KLMA 70456 M9 ERAD misfold sec Kar2p complex, no gene assigned.
- 5 H2O[endoplasmic reticulum] + KLMA_70456_M9_misf_G1 [endoplasmic reticulum] -> 5 D-mannose [endoplasmic reticulum] + KLMA_70456_M9_misf_G2 [endoplasmic reticulum]. KLMA_70456_M9_ER demanosylation_s_ERAD3A_sec_Mns1p_complex, no gene assigned.
- 5 H2O[endoplasmic reticulum] + KLMA_70456_M9_misf_G2 [endoplasmic reticulum] -> 5 D-mannose [endoplasmic reticulum] + KLMA_70456_M9_misf_G3 [endoplasmic reticulum]. KLMA_70456_M9_ERNG_FL_NG_Htm1p_Pdi1P complex ER demanosylation, no gene assigned.
- 180 H2O[endoplasmic reticulum] + 180 ATP [endoplasmic reticulum] + KLMA_70456_M9_misf2 [endoplasmic reticulum] -> 180 H+[endoplasmic reticulum] + 180 phosphate [endoplasmic reticulum] + 180 ADP [endoplasmic reticulum] + KLMA_70456_M9_misfolding_acc [endoplasmic reticulum]. KLMA 70456 M9 cycle accumulation sec acc kar2p complex, no gene assigned.
- 12 H2O[endoplasmic reticulum] + 12 ATP [endoplasmic reticulum] + KLMA_70459 [endoplasmic reticulum] -> 12 H+[endoplasmic reticulum] + 12 phosphate [endoplasmic reticulum] + 12 ADP [endoplasmic reticulum] + KLMA_70459_misf [endoplasmic reticulum]. KLMA 70459 ERAD misfold sec Kar2p complex, no gene assigned.
- 120 H2O[endoplasmic reticulum] + 120 ATP [endoplasmic reticulum] + KLMA_70459_misf2 [endoplasmic reticulum] -> 120 H+[endoplasmic reticulum] + 120 phosphate [endoplasmic reticulum] + 120 ADP [endoplasmic reticulum] + KLMA_70459_misfolding_acc [endoplasmic reticulum]. KLMA 70459 cycle accumulation sec acc kar2p complex, no gene assigned.
- H2O[endoplasmic reticulum] + GTP [endoplasmic reticulum] + KLMA_70459 [endoplasmic reticulum] -> H+[endoplasmic reticulum] + GDP [endoplasmic reticulum] + phosphate [endoplasmic reticulum] + KLMA_70459_COP_coated [endoplasmic reticulum]. KLMA_70459_COPII_TransM_ERGL1B_sec_Sec12p_Sar1p_Sec23p_Sec24p_Bet1p_Bos1p_complex Pre budding complex forming for soluble proteins, no gene assigned.
- KLMA_70459_COP_coated [endoplasmic reticulum] -> KLMA 70459 COP coated [cytoplasm]. KLMA_70459_COPII_common_ERGLA_Sec12p_Sar1p_Sec23p_Sec24p_Erv29p COPII formation, no gene assigned.
- H2O [cytoplasm] + GTP [cytoplasm] + KLMA 70459 COP coated [cytoplasm] -> H+ [cytoplasm] + phosphate [cytoplasm] + GDP [cytoplasm] + KLMA_70459[Golgi] [Golgi]. KLMA_70459_COPII_common_ERGLA_Ypt1p_Uso1p_bug1p_Bet3p_Bet5p_Trs20p_Trs23p_Trs31p_Trs33p COPII fusion, no gene assigned.
- 13 H2O[endoplasmic reticulum] + 13 ATP [endoplasmic reticulum] + KLMA_70462 [endoplasmic reticulum] -> 13 H+[endoplasmic reticulum] + 13 phosphate [endoplasmic reticulum] + 13 ADP [endoplasmic reticulum] + KLMA_70462_misf [endoplasmic reticulum]. KLMA 70462 ERAD misfold sec Kar2p complex, no gene assigned.
- 130 H2O[endoplasmic reticulum] + 130 ATP [endoplasmic reticulum] + KLMA_70462_misf2 [endoplasmic reticulum] -> 130 H+[endoplasmic reticulum] + 130 phosphate [endoplasmic reticulum] + 130 ADP [endoplasmic reticulum] + KLMA_70462_misfolding_acc [endoplasmic reticulum]. KLMA 70462 cycle accumulation sec acc kar2p complex, no gene assigned.
- H2O[endoplasmic reticulum] + GTP [endoplasmic reticulum] + KLMA_70462 [endoplasmic reticulum] -> H+[endoplasmic reticulum] + GDP [endoplasmic reticulum] + phosphate [endoplasmic reticulum] + KLMA_70462_COP_coated [endoplasmic reticulum]. KLMA_70462_COPII_TransM_ERGL1B_sec_Sec12p_Sar1p_Sec23p_Sec24p_Bet1p_Bos1p_complex Pre budding complex forming for soluble proteins, no gene assigned.
- KLMA_70462_COP_coated [endoplasmic reticulum] -> KLMA 70462 COP coated [cytoplasm]. KLMA_70462_COPII_common_ERGLA_Sec12p_Sar1p_Sec23p_Sec24p_Erv29p COPII formation, no gene assigned.
- H2O [cytoplasm] + GTP [cytoplasm] + KLMA 70462 COP coated [cytoplasm] -> H+ [cytoplasm] + phosphate [cytoplasm] + GDP [cytoplasm] + KLMA_70462[Golgi] [Golgi]. KLMA_70462_COPII_common_ERGLA_Ypt1p_Uso1p_bug1p_Bet3p_Bet5p_Trs20p_Trs23p_Trs31p_Trs33p COPII fusion, no gene assigned.
- H2O[endoplasmic reticulum] + KLMA_80005_G3M9 [endoplasmic reticulum] -> D-glucose[endoplasmic reticulum] + KLMA_80005_G2M9 [endoplasmic reticulum]. KLMA_80005_ERNG_FLI_NG_Cwh41p_complex ER Glycan trimming I, no gene assigned.
- H2O[endoplasmic reticulum] + KLMA_80005_G2M9 [endoplasmic reticulum] -> D-glucose[endoplasmic reticulum] + KLMA_80005_G1M9 [endoplasmic reticulum]. KLMA_80005_ERNG_FLII_NG_Rot2p_complex ER Glycan trimming II, no gene assigned.
- H2O[endoplasmic reticulum] + KLMA_80005_G1M9 [endoplasmic reticulum] -> D-glucose[endoplasmic reticulum] + KLMA_80005_M9 [endoplasmic reticulum]. KLMA_80005_ERNG_FLIII_NG_Rot2p_complex ER Glycan trimming III, no gene assigned.
- H2O[endoplasmic reticulum] + KLMA_80005_M9 [endoplasmic reticulum] -> D-mannose [endoplasmic reticulum] + KLMA_80005_M8 [endoplasmic reticulum]. KLMA_80005_ERNG_FLIV_NG_Mns1p_complex ER demanosylation I, no gene assigned.
- H2O[endoplasmic reticulum] + GTP [endoplasmic reticulum] + KLMA_80005_M8 [endoplasmic reticulum] -> H+[endoplasmic reticulum] + GDP [endoplasmic reticulum] + phosphate [endoplasmic reticulum] + KLMA_80005_M8_COP_coated [endoplasmic reticulum]. KLMA_80005_M8_COPII_TransM_ERGL1B_sec_Sec12p_Sar1p_Sec23p_Sec24p_Bet1p_Bos1p_complex Pre budding complex forming for soluble proteins, no gene assigned.
- KLMA_80005_M8_COP_coated [endoplasmic reticulum] -> KLMA 80005 M8 COP coated [cytoplasm]. KLMA_80005_M8_COPII_common_ERGLA_Sec12p_Sar1p_Sec23p_Sec24p_Erv29p COPII formation, no gene assigned.
- H2O [cytoplasm] + GTP [cytoplasm] + KLMA 80005 M8 COP coated [cytoplasm] -> H+ [cytoplasm] + phosphate [cytoplasm] + GDP [cytoplasm] + KLMA 80005 M8[Golgi] [Golgi]. KLMA_80005_M8_COPII_common_ERGLA_Ypt1p_Uso1p_bug1p_Bet3p_Bet5p_Trs20p_Trs23p_Trs31p_Trs33p COPII fusion, no gene assigned.
- 11 H2O[endoplasmic reticulum] + 11 ATP [endoplasmic reticulum] + KLMA_80005_M9 [endoplasmic reticulum] -> 11 H+[endoplasmic reticulum] + 11 phosphate [endoplasmic reticulum] + 11 ADP [endoplasmic reticulum] + KLMA_80005_M9_misf [endoplasmic reticulum]. KLMA 80005 M9 ERAD misfold sec Kar2p complex, no gene assigned.
- H2O[endoplasmic reticulum] + KLMA_80005_M9_misf_G1 [endoplasmic reticulum] -> D-mannose [endoplasmic reticulum] + KLMA_80005_M9_misf_G2 [endoplasmic reticulum]. KLMA_80005_M9_ER demanosylation_s_ERAD3A_sec_Mns1p_complex, no gene assigned.
- H2O[endoplasmic reticulum] + KLMA_80005_M9_misf_G2 [endoplasmic reticulum] -> D-mannose [endoplasmic reticulum] + KLMA_80005_M9_misf_G3 [endoplasmic reticulum]. KLMA_80005_M9_ERNG_FL_NG_Htm1p_Pdi1P complex ER demanosylation, no gene assigned.
- 110 H2O[endoplasmic reticulum] + 110 ATP [endoplasmic reticulum] + KLMA_80005_M9_misf2 [endoplasmic reticulum] -> 110 H+[endoplasmic reticulum] + 110 phosphate [endoplasmic reticulum] + 110 ADP [endoplasmic reticulum] + KLMA_80005_M9_misfolding_acc [endoplasmic reticulum]. KLMA 80005 M9 cycle accumulation sec acc kar2p complex, no gene assigned.
- 14 H2O[endoplasmic reticulum] + 14 ATP [endoplasmic reticulum] + KLMA_80006 [endoplasmic reticulum] -> 14 H+[endoplasmic reticulum] + 14 phosphate [endoplasmic reticulum] + 14 ADP [endoplasmic reticulum] + KLMA_80006_misf [endoplasmic reticulum]. KLMA 80006 ERAD misfold sec Kar2p complex, no gene assigned.
- 140 H2O[endoplasmic reticulum] + 140 ATP [endoplasmic reticulum] + KLMA_80006_misf2 [endoplasmic reticulum] -> 140 H+[endoplasmic reticulum] + 140 phosphate [endoplasmic reticulum] + 140 ADP [endoplasmic reticulum] + KLMA_80006_misfolding_acc [endoplasmic reticulum]. KLMA 80006 cycle accumulation sec acc kar2p complex, no gene assigned.
- H2O[endoplasmic reticulum] + GTP [endoplasmic reticulum] + KLMA_80006 [endoplasmic reticulum] -> H+[endoplasmic reticulum] + GDP [endoplasmic reticulum] + phosphate [endoplasmic reticulum] + KLMA_80006_COP_coated [endoplasmic reticulum]. KLMA_80006_COPII_TransM_ERGL1B_sec_Sec12p_Sar1p_Sec23p_Sec24p_Bet1p_Bos1p_complex Pre budding complex forming for soluble proteins, no gene assigned.
- KLMA_80006_COP_coated [endoplasmic reticulum] -> KLMA 80006 COP coated [cytoplasm]. KLMA_80006_COPII_common_ERGLA_Sec12p_Sar1p_Sec23p_Sec24p_Erv29p COPII formation, no gene assigned.
- H2O [cytoplasm] + GTP [cytoplasm] + KLMA 80006 COP coated [cytoplasm] -> H+ [cytoplasm] + phosphate [cytoplasm] + GDP [cytoplasm] + KLMA_80006[Golgi] [Golgi]. KLMA_80006_COPII_common_ERGLA_Ypt1p_Uso1p_bug1p_Bet3p_Bet5p_Trs20p_Trs23p_Trs31p_Trs33p COPII fusion, no gene assigned.
- 14 H2O[endoplasmic reticulum] + 14 ATP [endoplasmic reticulum] + KLMA_80007 [endoplasmic reticulum] -> 14 H+[endoplasmic reticulum] + 14 phosphate [endoplasmic reticulum] + 14 ADP [endoplasmic reticulum] + KLMA_80007_misf [endoplasmic reticulum]. KLMA 80007 ERAD misfold sec Kar2p complex, no gene assigned.
- 140 H2O[endoplasmic reticulum] + 140 ATP [endoplasmic reticulum] + KLMA_80007_misf2 [endoplasmic reticulum] -> 140 H+[endoplasmic reticulum] + 140 phosphate [endoplasmic reticulum] + 140 ADP [endoplasmic reticulum] + KLMA_80007_misfolding_acc [endoplasmic reticulum]. KLMA 80007 cycle accumulation sec acc kar2p complex, no gene assigned.
- H2O[endoplasmic reticulum] + GTP [endoplasmic reticulum] + KLMA_80007 [endoplasmic reticulum] -> H+[endoplasmic reticulum] + GDP [endoplasmic reticulum] + phosphate [endoplasmic reticulum] + KLMA_80007_COP_coated [endoplasmic reticulum]. KLMA_80007_COPII_TransM_ERGL1B_sec_Sec12p_Sar1p_Sec23p_Sec24p_Bet1p_Bos1p_complex Pre budding complex forming for soluble proteins, no gene assigned.
- KLMA_80007_COP_coated [endoplasmic reticulum] -> KLMA 80007 COP coated [cytoplasm]. KLMA_80007_COPII_common_ERGLA_Sec12p_Sar1p_Sec23p_Sec24p_Erv29p COPII formation, no gene assigned.
- H2O [cytoplasm] + GTP [cytoplasm] + KLMA 80007 COP coated [cytoplasm] -> H+ [cytoplasm] + phosphate [cytoplasm] + GDP [cytoplasm] + KLMA_80007[Golgi] [Golgi]. KLMA_80007_COPII_common_ERGLA_Ypt1p_Uso1p_bug1p_Bet3p_Bet5p_Trs20p_Trs23p_Trs31p_Trs33p COPII fusion, no gene assigned.
- 3 H2O[endoplasmic reticulum] + KLMA_80015_G3M9 [endoplasmic reticulum] -> 3 D-glucose[endoplasmic reticulum] + KLMA_80015_G2M9 [endoplasmic reticulum]. KLMA_80015_ERNG_FLI_NG_Cwh41p_complex ER Glycan trimming I, no gene assigned.
- 3 H2O[endoplasmic reticulum] + KLMA_80015_G2M9 [endoplasmic reticulum] -> 3 D-glucose[endoplasmic reticulum] + KLMA_80015_G1M9 [endoplasmic reticulum]. KLMA_80015_ERNG_FLII_NG_Rot2p_complex ER Glycan trimming II, no gene assigned.
- 3 H2O[endoplasmic reticulum] + KLMA_80015_G1M9 [endoplasmic reticulum] -> 3 D-glucose[endoplasmic reticulum] + KLMA_80015_M9 [endoplasmic reticulum]. KLMA_80015_ERNG_FLIII_NG_Rot2p_complex ER Glycan trimming III, no gene assigned.
- 3 H2O[endoplasmic reticulum] + KLMA_80015_M9 [endoplasmic reticulum] -> 3 D-mannose [endoplasmic reticulum] + KLMA_80015_M8 [endoplasmic reticulum]. KLMA_80015_ERNG_FLIV_NG_Mns1p_complex ER demanosylation I, no gene assigned.
- H2O[endoplasmic reticulum] + GTP [endoplasmic reticulum] + KLMA_80015_M8 [endoplasmic reticulum] -> H+[endoplasmic reticulum] + GDP [endoplasmic reticulum] + phosphate [endoplasmic reticulum] + KLMA_80015_M8_COP_coated [endoplasmic reticulum]. KLMA_80015_M8_COPII_TransM_ERGL1B_sec_Sec12p_Sar1p_Sec23p_Sec24p_Bet1p_Bos1p_complex Pre budding complex forming for soluble proteins, no gene assigned.
- KLMA_80015_M8_COP_coated [endoplasmic reticulum] -> KLMA 80015 M8 COP coated [cytoplasm]. KLMA_80015_M8_COPII_common_ERGLA_Sec12p_Sar1p_Sec23p_Sec24p_Erv29p COPII formation, no gene assigned.
- H2O [cytoplasm] + GTP [cytoplasm] + KLMA 80015 M8 COP coated [cytoplasm] -> H+ [cytoplasm] + phosphate [cytoplasm] + GDP [cytoplasm] + KLMA 80015 M8[Golgi] [Golgi]. KLMA_80015_M8_COPII_common_ERGLA_Ypt1p_Uso1p_bug1p_Bet3p_Bet5p_Trs20p_Trs23p_Trs31p_Trs33p COPII fusion, no gene assigned.
- 15 H2O[endoplasmic reticulum] + 15 ATP [endoplasmic reticulum] + KLMA_80015_M9 [endoplasmic reticulum] -> 15 H+[endoplasmic reticulum] + 15 phosphate [endoplasmic reticulum] + 15 ADP [endoplasmic reticulum] + KLMA_80015_M9_misf [endoplasmic reticulum]. KLMA 80015 M9 ERAD misfold sec Kar2p complex, no gene assigned.
- 3 H2O[endoplasmic reticulum] + KLMA_80015_M9_misf_G1 [endoplasmic reticulum] -> 3 D-mannose [endoplasmic reticulum] + KLMA_80015_M9_misf_G2 [endoplasmic reticulum]. KLMA_80015_M9_ER demanosylation_s_ERAD3A_sec_Mns1p_complex, no gene assigned.
- 3 H2O[endoplasmic reticulum] + KLMA_80015_M9_misf_G2 [endoplasmic reticulum] -> 3 D-mannose [endoplasmic reticulum] + KLMA_80015_M9_misf_G3 [endoplasmic reticulum]. KLMA_80015_M9_ERNG_FL_NG_Htm1p_Pdi1P complex ER demanosylation, no gene assigned.
- 150 H2O[endoplasmic reticulum] + 150 ATP [endoplasmic reticulum] + KLMA_80015_M9_misf2 [endoplasmic reticulum] -> 150 H+[endoplasmic reticulum] + 150 phosphate [endoplasmic reticulum] + 150 ADP [endoplasmic reticulum] + KLMA_80015_M9_misfolding_acc [endoplasmic reticulum]. KLMA 80015 M9 cycle accumulation sec acc kar2p complex, no gene assigned.
- 20 H2O[endoplasmic reticulum] + 20 ATP [endoplasmic reticulum] + KLMA_80021 [endoplasmic reticulum] -> 20 H+[endoplasmic reticulum] + 20 phosphate [endoplasmic reticulum] + 20 ADP [endoplasmic reticulum] + KLMA_80021_misf [endoplasmic reticulum]. KLMA 80021 ERAD misfold sec Kar2p complex, no gene assigned.
- 6-O-2-O-((2-aminoethyl)phosphoryl)-alpha-D-mannosyl-(1-2)-{alpha-D-mannosyl-2-O-((2-aminoethyl)phosphoryl)-(1-2)-alpha-D-mannosyl-(1-6)-2-O-((2-aminoethyl)phosphoryl)-alpha-D-mannosyl-(1-4)-alpha-D-glucosaminyl}-O-acyl-1-phosphatidyl-1D-myo-inositol [endoplasmic reticulum] + KLMA_60281 [endoplasmic reticulum] -> H2O[endoplasmic reticulum] + KLMA_60281_GPI_G1 [endoplasmic reticulum]. KLMA_60281_GPI_the luminal part of the protein is attached to a GPI anchor via a phosphoethanolaminethe luminal part of the protein is attached to a GPI anchor via a phosphoethanolamine_GPIR_complex, no gene assigned.
- KLMA_60281_GPI_G1 [endoplasmic reticulum] -> palmitate [endoplasmic reticulum membrane] + KLMA_60281_GPI_G2 [endoplasmic reticulum]. KLMA_60281_GPI_removes the acyl chain from the inositol_Bst1p, no gene assigned.
- 200 H2O[endoplasmic reticulum] + 200 ATP [endoplasmic reticulum] + KLMA_80021_misf2 [endoplasmic reticulum] -> 200 H+[endoplasmic reticulum] + 200 phosphate [endoplasmic reticulum] + 200 ADP [endoplasmic reticulum] + KLMA_80021_misfolding_acc [endoplasmic reticulum]. KLMA 80021 cycle accumulation sec acc kar2p complex, no gene assigned.
- H2O[endoplasmic reticulum] + GTP [endoplasmic reticulum] + KLMA_80021 [endoplasmic reticulum] -> H+[endoplasmic reticulum] + GDP [endoplasmic reticulum] + phosphate [endoplasmic reticulum] + KLMA_80021_COP_coated [endoplasmic reticulum]. KLMA_80021_COPII_TransM_ERGL1B_sec_Sec12p_Sar1p_Sec23p_Sec24p_Bet1p_Bos1p_complex Pre budding complex forming for soluble proteins, no gene assigned.
- KLMA_80021_COP_coated [endoplasmic reticulum] -> KLMA 80021 COP coated [cytoplasm]. KLMA_80021_COPII_common_ERGLA_Sec12p_Sar1p_Sec23p_Sec24p_Erv29p COPII formation, no gene assigned.
- H2O [cytoplasm] + GTP [cytoplasm] + KLMA 80021 COP coated [cytoplasm] -> H+ [cytoplasm] + phosphate [cytoplasm] + GDP [cytoplasm] + KLMA_80021[Golgi] [Golgi]. KLMA_80021_COPII_common_ERGLA_Ypt1p_Uso1p_bug1p_Bet3p_Bet5p_Trs20p_Trs23p_Trs31p_Trs33p COPII fusion, no gene assigned.
- 5 H2O[endoplasmic reticulum] + KLMA_80037_OG_M1_G3M9 [endoplasmic reticulum] -> 5 D-glucose[endoplasmic reticulum] + KLMA_80037_OG_M1_G2M9 [endoplasmic reticulum]. KLMA_80037_OG_M1_ERNG_FLI_NG_Cwh41p_complex ER Glycan trimming I, no gene assigned.
- 5 H2O[endoplasmic reticulum] + KLMA_80037_OG_M1_G2M9 [endoplasmic reticulum] -> 5 D-glucose[endoplasmic reticulum] + KLMA_80037_OG_M1_G1M9 [endoplasmic reticulum]. KLMA_80037_OG_M1_ERNG_FLII_NG_Rot2p_complex ER Glycan trimming II, no gene assigned.
- 5 H2O[endoplasmic reticulum] + KLMA_80037_OG_M1_G1M9 [endoplasmic reticulum] -> 5 D-glucose[endoplasmic reticulum] + KLMA_80037_OG_M1_M9 [endoplasmic reticulum]. KLMA_80037_OG_M1_ERNG_FLIII_NG_Rot2p_complex ER Glycan trimming III, no gene assigned.
- 5 H2O[endoplasmic reticulum] + KLMA_80037_OG_M1_M9 [endoplasmic reticulum] -> 5 D-mannose [endoplasmic reticulum] + KLMA_80037_OG_M1_M8 [endoplasmic reticulum]. KLMA_80037_OG_M1_ERNG_FLIV_NG_Mns1p_complex ER demanosylation I, no gene assigned.
- H2O[endoplasmic reticulum] + GTP [endoplasmic reticulum] + KLMA_80037_OG_M1_M8 [endoplasmic reticulum] -> H+[endoplasmic reticulum] + GDP [endoplasmic reticulum] + phosphate [endoplasmic reticulum] + KLMA_80037_OG_M1_M8_COP_coated [endoplasmic reticulum]. KLMA_80037_OG_M1_M8_COPII_TransM_ERGL1B_sec_Sec12p_Sar1p_Sec23p_Sec24p_Bet1p_Bos1p_complex Pre budding complex forming for soluble proteins, no gene assigned.
- KLMA_80037_OG_M1_M8_COP_coated [endoplasmic reticulum] -> KLMA 80037 OG M1 M8 COP coated [cytoplasm]. KLMA_80037_OG_M1_M8_COPII_common_ERGLA_Sec12p_Sar1p_Sec23p_Sec24p_Erv29p COPII formation, no gene assigned.
- H2O [cytoplasm] + GTP [cytoplasm] + KLMA 80037 OG M1 M8 COP coated [cytoplasm] -> H+ [cytoplasm] + phosphate [cytoplasm] + GDP [cytoplasm] + KLMA 80037 OG M1 M8[Golgi] [Golgi]. KLMA_80037_OG_M1_M8_COPII_common_ERGLA_Ypt1p_Uso1p_bug1p_Bet3p_Bet5p_Trs20p_Trs23p_Trs31p_Trs33p COPII fusion, no gene assigned.
- 14 H2O[endoplasmic reticulum] + 14 ATP [endoplasmic reticulum] + KLMA_80037_OG_M1_M9 [endoplasmic reticulum] -> 14 H+[endoplasmic reticulum] + 14 phosphate [endoplasmic reticulum] + 14 ADP [endoplasmic reticulum] + KLMA_80037_OG_M1_M9_misf [endoplasmic reticulum]. KLMA 80037 OG M1 M9 ERAD misfold sec Kar2p complex, no gene assigned.
- 5 H2O[endoplasmic reticulum] + KLMA_80037_OG_M1_M9_misf_G1 [endoplasmic reticulum] -> 5 D-mannose [endoplasmic reticulum] + KLMA_80037_OG_M1_M9_misf_G2 [endoplasmic reticulum]. KLMA_80037_OG_M1_M9_ER demanosylation_s_ERAD3A_sec_Mns1p_complex, no gene assigned.
- 5 H2O[endoplasmic reticulum] + KLMA_80037_OG_M1_M9_misf_G2 [endoplasmic reticulum] -> 5 D-mannose [endoplasmic reticulum] + KLMA_80037_OG_M1_M9_misf_G3 [endoplasmic reticulum]. KLMA_80037_OG_M1_M9_ERNG_FL_NG_Htm1p_Pdi1P complex ER demanosylation, no gene assigned.
- 140 H2O[endoplasmic reticulum] + 140 ATP [endoplasmic reticulum] + KLMA_80037_OG_M1_M9_misf2 [endoplasmic reticulum] -> 140 H+[endoplasmic reticulum] + 140 phosphate [endoplasmic reticulum] + 140 ADP [endoplasmic reticulum] + KLMA_80037_OG_M1_M9_misfolding_acc [endoplasmic reticulum]. KLMA 80037 OG M1 M9 cycle accumulation sec acc kar2p complex, no gene assigned.
- 7 H2O[endoplasmic reticulum] + 7 ATP [endoplasmic reticulum] + KLMA_80045 [endoplasmic reticulum] -> 7 H+[endoplasmic reticulum] + 7 phosphate [endoplasmic reticulum] + 7 ADP [endoplasmic reticulum] + KLMA_80045_misf [endoplasmic reticulum]. KLMA 80045 ERAD misfold sec Kar2p complex, no gene assigned.
- 70 H2O[endoplasmic reticulum] + 70 ATP [endoplasmic reticulum] + KLMA_80045_misf2 [endoplasmic reticulum] -> 70 H+[endoplasmic reticulum] + 70 phosphate [endoplasmic reticulum] + 70 ADP [endoplasmic reticulum] + KLMA_80045_misfolding_acc [endoplasmic reticulum]. KLMA 80045 cycle accumulation sec acc kar2p complex, no gene assigned.
- H2O[endoplasmic reticulum] + GTP [endoplasmic reticulum] + KLMA_80045 [endoplasmic reticulum] -> H+[endoplasmic reticulum] + GDP [endoplasmic reticulum] + phosphate [endoplasmic reticulum] + KLMA_80045_COP_coated [endoplasmic reticulum]. KLMA_80045_s_COPII_normal_ERGL1A_sec_Sec12p_Sar1p_Sec23p_Sec24p_Erv29p_Bet1p_Bos1p_complex Pre budding complex forming for soluble proteins, no gene assigned.
- KLMA_80045_COP_coated [endoplasmic reticulum] -> KLMA 80045 COP coated [cytoplasm]. KLMA_80045_COPII_common_ERGLA_Sec12p_Sar1p_Sec23p_Sec24p_Erv29p COPII formation, no gene assigned.
- H2O [cytoplasm] + GTP [cytoplasm] + KLMA 80045 COP coated [cytoplasm] -> H+ [cytoplasm] + phosphate [cytoplasm] + GDP [cytoplasm] + KLMA_80045[Golgi] [Golgi]. KLMA_80045_COPII_common_ERGLA_Ypt1p_Uso1p_bug1p_Bet3p_Bet5p_Trs20p_Trs23p_Trs31p_Trs33p COPII fusion, no gene assigned.
- 3 H2O[endoplasmic reticulum] + KLMA_80049_G3M9 [endoplasmic reticulum] -> 3 D-glucose[endoplasmic reticulum] + KLMA_80049_G2M9 [endoplasmic reticulum]. KLMA_80049_ERNG_FLI_NG_Cwh41p_complex ER Glycan trimming I, no gene assigned.
- 3 H2O[endoplasmic reticulum] + KLMA_80049_G2M9 [endoplasmic reticulum] -> 3 D-glucose[endoplasmic reticulum] + KLMA_80049_G1M9 [endoplasmic reticulum]. KLMA_80049_ERNG_FLII_NG_Rot2p_complex ER Glycan trimming II, no gene assigned.
- 3 H2O[endoplasmic reticulum] + KLMA_80049_G1M9 [endoplasmic reticulum] -> 3 D-glucose[endoplasmic reticulum] + KLMA_80049_M9 [endoplasmic reticulum]. KLMA_80049_ERNG_FLIII_NG_Rot2p_complex ER Glycan trimming III, no gene assigned.

Subsystem: Transport